KBase model GCF_001543265.1: Citrate cycle (TCA cycle)
Organism: Pseudomonas fragi
10 reactions and 11 genes.
The model file names no subsystems; reactions are grouped by the subsystem or pathway that their identifiers have in BiGG, VMH, KEGG or MetaCyc, so a group may be only a fragment of its pathway.

reaction | equation | compartment | EC | gene rule | PMID
rxn00285_c0: Succinate:CoA ligase (ADP-forming) | ATP + CoA + Succinate <=> ADP + Phosphate + Succinyl-CoA | cytosol | 6.2.1.5 | AV641_RS07780 and AV641_RS07775 | -
rxn01872_c0: succinyl-CoA:enzyme N6-(dihydrolipoyl)lysine S-succinyltransferase | Succinyl-CoA + Dihydrolipoamide <=> CoA + S-Succinyldihydrolipoamide | cytosol | 2.3.1.61 | AV641_RS07765 | -
rxn02376_c0: 3-Carboxy-1-hydroxypropyl-ThPP:lipoamde | Lipoamide + 3-Carboxy-1-hydroxypropyl-ThPP <=> TPP + S-Succinyldihydrolipoamide | cytosol | 1.2.4.2 | AV641_RS07760 | -
rxn00441_c0: 2-Oxoglutarate:Thiamin diphosphate 2-oxidoreductase(decarboxylating | 2-Oxoglutarate + TPP + H+ => CO2 + 3-Carboxy-1-hydroxypropyl-ThPP | cytosol | 1.2.4.2 | AV641_RS07760 | -
rxn00799_c0: (S)-malate hydro-lyase (fumarate-forming) | L-Malate <=> H2O + Fumarate | cytosol | 4.2.1.2 | AV641_RS16780 or (AV641_RS08075 and AV641_RS18935) | -
rxn01387_c0: Isocitrate:NADP+ oxidoreductase (decarboxylating) | NADP + Isocitrate <=> NADPH + H+ + Oxalosuccinate | cytosol | 1.1.1.42 | AV641_RS07975 | -
rxn00199_c0: oxalosuccinate carboxy-lyase (2-oxoglutarate-forming) | H+ + Oxalosuccinate => CO2 + 2-Oxoglutarate | cytosol | 1.1.1.42, 4.1.1.- | AV641_RS07975 | -
rxn01388_c0: isocitrate hydro-lyase (cis-aconitate-forming) | Isocitrate <=> H2O + cis-Aconitate | cytosol | 4.2.1.3 | AV641_RS16450 or (AV641_RS08475 and AV641_RS16450) | -
rxn00974_c0: citrate hydro-lyase (cis-aconitate-forming) | Citrate <=> H2O + cis-Aconitate | cytosol | 4.2.1.3, 4.2.1.4 | AV641_RS16450 or (AV641_RS08475 and AV641_RS16450) | -
rxn00256_c0: acetyl-CoA:oxaloacetate C-acetyltransferase (thioester-hydrolysing) | H2O + Acetyl-CoA + Oxaloacetate => CoA + H+ + Citrate | cytosol | 2.3.3.1, 2.3.3.16, 2.3.3.3 | AV641_RS07735 | -